# Cobalamin transport and metabolism - Nostoc sp. ATCC 53789
KEGG pathway nost04980
Organism: Nostoc sp. ATCC 53789 (Prokaryotes > Bacteria > Cyanobacteriota > Nostoc)
Derived from the reference map by orthology, which does not show that the pathway is active here.
Class: Organismal Systems > Digestive system

## Interactions and regulation (reference wiring, genes placed by orthology)
- Key: -> activation, -| inhibition, => induced expression, =| repressed expression, --- binding, -+- dissociation, ..> indirect effect, -/- lost interaction, ... state change.
- GJB62_16155 [MMAB] -> Cob(II)alamin (binding/association)

## Genes
- GJB62_16155: P-loop NTPase family protein [K00798; EC 2.5.1.17]
- metH (GJB62_00305): (GenBank) methionine synthase [K00548; EC 2.1.1.13]
